Ubiquinone and other terpenoid-quinone biosynthesis in Clostridium difficile (strain CD196)
Subsystem of Path2Models BMID000000140775, a genome-scale metabolic model of Clostridium difficile (strain CD196). It holds 4 reactions and 9 genes.
The model assigns no subsystems; reactions are grouped by the KEGG pathway of their KEGG reaction, so a group may be only a fragment of its pathway. Arrows are two-way because the pipeline did not curate directions.

- 2-oxoglutarate + L-tyrosine zwitterion <=> 3-(4-hydroxyphenyl)pyruvate + L-glutamate in the intracellular. L-tyrosine:2-oxoglutarate aminotransferase (EC 2.6.1.1, 2.6.1.5, 2.6.1.57, 2.6.1.9), encoded by CD196_0117 or CD196_1202 or CD196_2672 or CD196_1421 or CD196_2064 or CD196_2223 or MetaCyc_GJED_3579_MONOMER. KEGG R00734.
- H2O + NADP(+) + 2-Polyprenyl-6-hydroxyphenol <=> H(+) + dioxygen + 2-Polyprenylphenol + NADPH in the intracellular. 2-polyprenylphenol,NADPH:oxygen oxidoreductase (6-hydroxylating), encoded by CD196_2589. KEGG R08768.
- 3-(all-trans-octaprenyl)benzene-1,2-diol + H2O + NADP(+) <=> H(+) + 2-octaprenylphenol + dioxygen + NADPH in the intracellular. R04987 (EC 1.14.13.-), encoded by CD196_2589. KEGG R04987.
- chorismate(2-) <=> isochorismate(2-) in the intracellular. chorismate hydroxymutase (EC 5.4.4.2, 5.4.99.6), encoded by MetaCyc_GJED_1403_MONOMER. KEGG R01717.

Genes: CD196_0117, CD196_1202, CD196_2672, CD196_1421, CD196_2064, CD196_2223, MetaCyc_GJED_3579_MONOMER, CD196_2589, MetaCyc_GJED_1403_MONOMER